Alternate Carbon Metabolism in Pseudomonas sp. ATCC 13867
Subsystem of KBase model GCF_000349845.1, a genome-scale metabolic model of Pseudomonas sp. ATCC 13867. It holds 3 reactions and 3 genes.
The model file names no subsystems; reactions are grouped by the subsystem or pathway that their identifiers have in BiGG, VMH, KEGG or MetaCyc, so a group may be only a fragment of its pathway.

1. Glycolate oxidase (rxn08655_c0)
   Glycolate + Ubiquinone-8 <=> Glyoxalate + Ubiquinol-8  (cytosol)
   Genes: H681_RS08385 and H681_RS08390 and H681_RS08380

2. Glycolate oxidase (rxn08656_c0)
   Glycolate + Menaquinone 8 => Glyoxalate + Menaquinol 8  (cytosol)
   Genes: H681_RS08385 and H681_RS08390 and H681_RS08380

3. Glycolate oxidase (rxn08657_c0)
   Glycolate + 2-Demethylmenaquinone 8 => Glyoxalate + 2-Demethylmenaquinol 8  (cytosol)
   Genes: H681_RS08385 and H681_RS08390 and H681_RS08380

Genes: H681_RS08385, H681_RS08390, H681_RS08380